Alanine, aspartate and glutamate metabolism in an organism or community that the file does not name
Subsystem of HOT1A3_5OrMore_nogap_model_SEED_model (wosnat/HOT1A3-model), a genome-scale metabolic model of an organism or community that the file does not name. It holds 13 reactions and 16 genes.
The model file names no subsystems; reactions are grouped by the subsystem or pathway that their identifiers have in BiGG, VMH, KEGG or MetaCyc, so a group may be only a fragment of its pathway.

reaction | equation | compartment | EC | gene rule | PMID
L-Alanine:NAD+ oxidoreductase (deaminating) | H2O + NAD + L-Alanine <=> NADH + NH3 + Pyruvate + H+ | cytosol_0 | 1.4.1.1 | ACZ81_RS10630 | -
L-Aspartic acid:oxygen oxidoreductase (deaminating) | H2O + O2 + L-Aspartate => NH3 + H2O2 + Oxaloacetate | cytosol_0 | 1.4.3.16, 1.4.3.2 | ACZ81_RS13140 | -
L-Aspartate:2-oxoglutarate aminotransferase | 2-Oxoglutarate + L-Aspartate <=> L-Glutamate + Oxaloacetate | cytosol_0 | 2.6.1.1 | ACZ81_RS11065 | -
L-Glutamate:NAD+ oxidoreductase (deaminating) | H2O + NAD + L-Glutamate <=> NADH + NH3 + 2-Oxoglutarate + H+ | cytosol_0 | 1.4.1.2, 1.4.1.3, 1.4.1.4 | ACZ81_RS10250 | -
L-Glutamate:NADP+ oxidoreductase (deaminating) | H2O + NADP + L-Glutamate <=> NADPH + NH3 + 2-Oxoglutarate + H+ | cytosol_0 | 1.4.1.3, 1.4.1.4 | ACZ81_RS09420 | -
L-Glutamate:NADP+ oxidoreductase (transaminating) | NADP + 2 L-Glutamate <=> NADPH + 2-Oxoglutarate + L-Glutamine + H+ | cytosol_0 | 1.4.1.13 | ACZ81_RS15340 | -
L-aspartate:L-glutamine amido-ligase (AMP-forming) | H2O + ATP + L-Aspartate + L-Glutamine => PPi + AMP + L-Glutamate + 2 H+ + L-Asparagine | cytosol_0 | 6.3.5.4 | ACZ81_RS13800 or ACZ81_RS06050 | -
L-Glutamate:ammonia ligase (ADP-forming) | ATP + NH3 + L-Glutamate => ADP + Phosphate + L-Glutamine + H+ | cytosol_0 | 6.3.1.2 | ACZ81_RS15550 | -
L-Glutamine amidohydrolase | H2O + L-Glutamine => NH3 + L-Glutamate | cytosol_0 | 3.5.1.2, 3.5.1.38, 6.3.5.4 | ACZ81_RS07090 or ACZ81_RS07085 or ACZ81_RS13670 | -
L glutamine D fructose 6 phosphate isomerase deaminating | L-Glutamine + 6-O-phosphonato-beta-D-fructofuranose <=> L-Glutamate + D-Glucosamine phosphate | cytosol_0 | 2.6.1.16 | ACZ81_RS18845 | -
L-Asparagine amidohydrolase | H2O + L-Asparagine => NH3 + L-Aspartate | cytosol_0 | 3.5.1.1, 3.5.1.38 | ACZ81_RS09275 | -
L-Citrulline:L-aspartate ligase (AMP-forming) | ATP + L-Aspartate + Citrulline => PPi + AMP + 2 H+ + L-Argininosuccinate | cytosol_0 | 6.3.4.5 | ACZ81_RS02045 | -
2 Nomega L argininosuccinate arginine lyase fumarate forming | L-Argininosuccinate <=> L-Arginine + Fumarate | cytosol_0 | 4.3.2.1 | ACZ81_RS02040 | -

Genes: ACZ81_RS13140, ACZ81_RS13800, ACZ81_RS06050, ACZ81_RS02040, ACZ81_RS10250, ACZ81_RS15550, ACZ81_RS07090, ACZ81_RS07085, ACZ81_RS13670, ACZ81_RS09420, ACZ81_RS10630, ACZ81_RS11065, ACZ81_RS02045, ACZ81_RS15340, ACZ81_RS09275, ACZ81_RS18845